Biosynthesis of amino acids in an organism or community that the file does not name
Subsystem of Model Exported from COBRA Toolbox (bnsb-lab-iith/NAViFluX), a genome-scale metabolic model of an organism or community that the file does not name. It holds 123 reactions and 105 genes.

- 2-Phospho-D-glycerate <=> H2O + Phosphoenolpyruvate in the cytosol. 2-Phospho-D-glycerate <=> Phosphoenolpyruvate + H2O, encoded by CNAG_03072 or CNAG_06868.
- ADP + Phosphoenolpyruvate => ATP + Pyruvate in the cytosol. ADP + Phosphoenolpyruvate => ATP + Pyruvate, encoded by CNAG_01820 or CNAG_01820.
- ATP + Pyruvate + H+ + HCO3- => ADP + Orthophosphate + Oxaloacetate in the cytosol. ATP + HCO3- + Pyruvate + H+ => Orthophosphate + ADP + Oxaloacetate, encoded by CNAG_05907.
- Oxaloacetate + L-Arogenate <=> L-Aspartate + Prephenate in the cytosol. Oxaloacetate + L-Arogenate <=> L-Aspartate + Prephenate, encoded by CNAG_05820 or CNAG_03828 or CNAG_03808 or CNAG_06555.
- ATP + L-Aspartate + L-Citrulline <=> Diphosphate + AMP + N-(L-Arginino)succinate in the cytosol. ATP + L-Citrulline + L-Aspartate <=> AMP + Diphosphate + N-(L-Arginino)succinate, encoded by CNAG_00930.
- N-(L-Arginino)succinate <=> L-Arginine + Fumarate in the cytosol. N-(L-Arginino)succinate <=> Fumarate + L-Arginine, encoded by CNAG_02825.
- ATP + L-Aspartate <=> ADP + 4-Phospho-L-aspartate in the cytosol. ATP + L-Aspartate <=> ADP + 4-Phospho-L-aspartate, encoded by CNAG_04347.
- NADPH + H+ + 4-Phospho-L-aspartate => NADP+ + Orthophosphate + L-Aspartate 4-semialdehyde in the cytosol. NADPH + H+ + 4-Phospho-L-aspartate => Orthophosphate + NADP+ + L-Aspartate 4-semialdehyde, encoded by CNAG_00256.
- NADP+ + L-Homoserine <=> NADPH + H+ + L-Aspartate 4-semialdehyde in the cytosol. L-Homoserine + NADP+ <=> L-Aspartate 4-semialdehyde + NADPH + H+, encoded by CNAG_04776.
- NAD+ + L-Homoserine <=> NADH + H+ + L-Aspartate 4-semialdehyde in the cytosol. L-Homoserine + NAD+ <=> L-Aspartate 4-semialdehyde + NADH + H+, encoded by CNAG_04776.
- ATP + Ammonia + L-Aspartate => Diphosphate + AMP + L-Asparagine in the cytosol. ATP + L-Aspartate + Ammonia => AMP + Diphosphate + L-Asparagine, encoded by CNAG_05425.
- H2O + ATP + L-Aspartate + L-Glutamine => Diphosphate + AMP + L-Glutamate + L-Asparagine in the cytosol. ATP + L-Aspartate + L-Glutamine + H2O => AMP + Diphosphate + L-Asparagine + L-Glutamate, encoded by CNAG_05425.
- 2-Oxoglutarate + N-Acetylornithine <=> L-Glutamate + N-Acetyl-L-glutamate 5-semialdehyde in the cytosol. N-Acetylornithine + 2-Oxoglutarate <=> N-Acetyl-L-glutamate 5-semialdehyde + L-Glutamate, encoded by CNAG_02852 or CNAG_04469 or CNAG_07802 or CNAG_00622.
- 2-Oxoglutarate + L-Tyrosine <=> L-Glutamate + 3-(4-Hydroxyphenyl)pyruvate in the cytosol. L-Tyrosine + 2-Oxoglutarate <=> 3-(4-Hydroxyphenyl)pyruvate + L-Glutamate, encoded by CNAG_05676 or CNAG_05820 or CNAG_03812 or CNAG_05676 or CNAG_03828 or CNAG_06555 or CNAG_03808.
- 2-Oxoglutarate + L-2-Aminoadipate <=> L-Glutamate + 2-Oxoadipate in the cytosol. L-2-Aminoadipate + 2-Oxoglutarate <=> 2-Oxoadipate + L-Glutamate, encoded by CNAG_03808 or CNAG_06555 or CNAG_05820.
- ATP + L-Glutamate <=> ADP + L-Glutamyl 5-phosphate in the cytosol. ATP + L-Glutamate <=> ADP + L-Glutamyl 5-phosphate, encoded by CNAG_05386 or CNAG_05386.
- NADPH + H+ + L-Glutamyl 5-phosphate => NADP+ + Orthophosphate + L-Glutamate 5-semialdehyde in the cytosol. L-Glutamate 5-semialdehyde + Orthophosphate + NADP+ => L-Glutamyl 5-phosphate + NADPH + H+, encoded by CNAG_04990.
- L-Glutamate 5-semialdehyde => H2O + (S)-1-Pyrroline-5-carboxylate in the cytosol. L-Glutamate 5-semialdehyde => H2O + (S)-1-Pyrroline-5-carboxylate, no gene assigned.
- NAD+ + L-Proline <=> NADH + H+ + (S)-1-Pyrroline-5-carboxylate in the cytosol. L-Proline + NAD+ <=> (S)-1-Pyrroline-5-carboxylate + NADH + H+, encoded by CNAG_05899.
- NADP+ + L-Proline <=> NADPH + H+ + (S)-1-Pyrroline-5-carboxylate in the cytosol. L-Proline + NADP+ <=> (S)-1-Pyrroline-5-carboxylate + NADPH + H+, encoded by CNAG_05899.
- 2-Oxoglutarate + L-Isoleucine <=> L-Glutamate + (S)-3-Methyl-2-oxopentanoic acid in the cytosol. L-Isoleucine + 2-Oxoglutarate <=> (S)-3-Methyl-2-oxopentanoic acid + L-Glutamate, encoded by CNAG_06370 or CNAG_06373 or CNAG_05664.
- 2-Oxoglutarate + L-Histidinol phosphate <=> L-Glutamate + 3-(Imidazol-4-yl)-2-oxopropyl phosphate in the cytosol. L-Histidinol phosphate + 2-Oxoglutarate <=> 3-(Imidazol-4-yl)-2-oxopropyl phosphate + L-Glutamate, encoded by CNAG_03812.
- 2-Oxoglutarate + L-Phenylalanine <=> L-Glutamate + Phenylpyruvate in the cytosol. L-Phenylalanine + 2-Oxoglutarate <=> Phenylpyruvate + L-Glutamate, encoded by CNAG_05676 or CNAG_03808 or CNAG_06555 or CNAG_03812 or CNAG_05676 or CNAG_05820 or CNAG_03828.
- NADPH + L-Glutamate + H+ + L-2-Aminoadipate 6-semialdehyde => H2O + NADP+ + N6-(L-1,3-Dicarboxypropyl)-L-lysine in the cytosol. NADPH + L-2-Aminoadipate 6-semialdehyde + L-Glutamate + H+ => H2O + NADP+ + N6-(L-1,3-Dicarboxypropyl)-L-lysine, encoded by CNAG_00247.
- H2O + NAD+ + N6-(L-1,3-Dicarboxypropyl)-L-lysine => NADH + 2-Oxoglutarate + L-Lysine + H+ in the cytosol. N6-(L-1,3-Dicarboxypropyl)-L-lysine + NAD+ + H2O => L-Lysine + 2-Oxoglutarate + NADH + H+, encoded by CNAG_06849.
- 2-Oxoglutarate + L-Alanine => Pyruvate + L-Glutamate in the cytosol. L-Alanine + 2-Oxoglutarate => Pyruvate + L-Glutamate, encoded by CNAG_03436 or CNAG_03436.
- ATP + Ammonia + L-Glutamate => ADP + Orthophosphate + L-Glutamine in the cytosol. ATP + L-Glutamate + Ammonia => ADP + Orthophosphate + L-Glutamine, encoded by CNAG_00457 or CNAG_00457.
- L-Glutamine + N-(5'-Phospho-D-1'-ribulosylformimino)-5-amino-1-(5''-phospho-D-ribosyl)-4-imidazolecarboxamide => L-Glutamate + D-erythro-1-(Imidazol-4-yl)glycerol 3-phosphate + 1-(5'-Phosphoribosyl)-5-amino-4-imidazolecarboxamide in the cytosol. L-Glutamine + N-(5'-Phospho-D-1'-ribulosylformimino)-5-amino-1-(5''-phospho-D-ribosyl)-4-imidazolecarboxamide => L-Glutamate + D-erythro-1-(Imidazol-4-yl)glycerol 3-phosphate + 1-(5'-Phosphoribosyl)-5-amino-4-imidazolecarboxamide, encoded by CNAG_00743.
- 2-Oxoglutarate + L-Valine <=> L-Glutamate + 3-Methyl-2-oxobutanoic acid in the cytosol. L-Valine + 2-Oxoglutarate <=> 3-Methyl-2-oxobutanoic acid + L-Glutamate, encoded by CNAG_06373 or CNAG_05664 or CNAG_06370.
- 2-Oxoglutarate + O-Phospho-L-serine <=> L-Glutamate + 3-Phosphonooxypyruvate in the cytosol. O-Phospho-L-serine + 2-Oxoglutarate <=> 3-Phosphonooxypyruvate + L-Glutamate, encoded by CNAG_05398.
- 2-Oxoglutarate + L-Leucine <=> L-Glutamate + 4-Methyl-2-oxopentanoate in the cytosol. L-Leucine + 2-Oxoglutarate <=> 4-Methyl-2-oxopentanoate + L-Glutamate, encoded by CNAG_06370 or CNAG_06373 or CNAG_05664.
- NAD+ + (2R,3S)-3-Isopropylmalate <=> NADH + CO2 + H+ + 4-Methyl-2-oxopentanoate in the cytosol. (2R,3S)-3-Isopropylmalate + NAD+ <=> 4-Methyl-2-oxopentanoate + CO2 + NADH + H+, encoded by CNAG_04468 or CNAG_04468 or CNAG_00450 or CNAG_04535.
- NAD+ + 3-Phospho-D-glycerate <=> NADH + H+ + 3-Phosphonooxypyruvate in the cytosol. 3-Phospho-D-glycerate + NAD+ <=> 3-Phosphonooxypyruvate + NADH + H+, encoded by CNAG_00774.
- (R)-2,3-Dihydroxy-3-methylbutanoate <=> H2O + 3-Methyl-2-oxobutanoic acid in the cytosol. (R)-2,3-Dihydroxy-3-methylbutanoate <=> 3-Methyl-2-oxobutanoic acid + H2O, encoded by CNAG_05497 or CNAG_06540 or CNAG_06540.
- H2O + Acetyl-CoA + 3-Methyl-2-oxobutanoic acid => CoA + alpha-Isopropylmalate in the cytosol. Acetyl-CoA + 3-Methyl-2-oxobutanoic acid + H2O => alpha-Isopropylmalate + CoA, encoded by CNAG_05496.
- (2R,3S)-3-Isopropylmalate <=> alpha-Isopropylmalate in the cytosol. (2R,3S)-3-Isopropylmalate <=> alpha-Isopropylmalate, encoded by CNAG_00237.
- D-erythro-1-(Imidazol-4-yl)glycerol 3-phosphate => H2O + 3-(Imidazol-4-yl)-2-oxopropyl phosphate in the cytosol. D-erythro-1-(Imidazol-4-yl)glycerol 3-phosphate => 3-(Imidazol-4-yl)-2-oxopropyl phosphate + H2O, encoded by CNAG_05509.
- L-Glutamine + Chorismate => Pyruvate + L-Glutamate + Anthranilate in the cytosol. Chorismate + L-Glutamine => Anthranilate + Pyruvate + L-Glutamate, encoded by CNAG_04501 or CNAG_06679.
- Anthranilate + 5-Phospho-alpha-D-ribose 1-diphosphate => Diphosphate + N-(5-Phospho-D-ribosyl)anthranilate in the cytosol. N-(5-Phospho-D-ribosyl)anthranilate + Diphosphate => Anthranilate + 5-Phospho-alpha-D-ribose 1-diphosphate, encoded by CNAG_00811.
- N-(5-Phospho-D-ribosyl)anthranilate <=> 1-(2-Carboxyphenylamino)-1-deoxy-D-ribulose 5-phosphate in the cytosol. N-(5-Phospho-D-ribosyl)anthranilate <=> 1-(2-Carboxyphenylamino)-1-deoxy-D-ribulose 5-phosphate, encoded by CNAG_04501.
- 1-(2-Carboxyphenylamino)-1-deoxy-D-ribulose 5-phosphate => H2O + CO2 + Indoleglycerol phosphate in the cytosol. 1-(2-Carboxyphenylamino)-1-deoxy-D-ribulose 5-phosphate => Indoleglycerol phosphate + CO2 + H2O, encoded by CNAG_04501.
- L-Serine + Indoleglycerol phosphate => H2O + L-Tryptophan + D-Glyceraldehyde 3-phosphate in the cytosol. L-Serine + Indoleglycerol phosphate => L-Tryptophan + D-Glyceraldehyde 3-phosphate + H2O, encoded by CNAG_00649.
- D-Glyceraldehyde 3-phosphate + Sedoheptulose 7-phosphate <=> D-Ribose 5-phosphate + D-Xylulose 5-phosphate in the cytosol. Sedoheptulose 7-phosphate + D-Glyceraldehyde 3-phosphate <=> D-Ribose 5-phosphate + D-Xylulose 5-phosphate, encoded by CNAG_07445 or CNAG_02552 or CNAG_02552 or CNAG_02552 or CNAG_06172.
- ATP + D-Ribose 5-phosphate <=> AMP + 5-Phospho-alpha-D-ribose 1-diphosphate in the cytosol. ATP + D-Ribose 5-phosphate <=> AMP + 5-Phospho-alpha-D-ribose 1-diphosphate, encoded by CNAG_03335 or CNAG_05365.
- ATP + 5-Phospho-alpha-D-ribose 1-diphosphate <=> Diphosphate + 1-(5-Phospho-D-ribosyl)-ATP in the cytosol. ATP + 5-Phospho-alpha-D-ribose 1-diphosphate <=> Diphosphate + 1-(5-Phospho-D-ribosyl)-ATP, encoded by CNAG_01021.
- H2O + 1-(5-Phospho-D-ribosyl)-ATP => Diphosphate + Phosphoribosyl-AMP in the cytosol. 1-(5-Phospho-D-ribosyl)-ATP + H2O => Phosphoribosyl-AMP + Diphosphate, encoded by CNAG_06830.
- H2O + Phosphoribosyl-AMP <=> 5-(5-Phospho-D-ribosylaminoformimino)-1-(5-phosphoribosyl)-imidazole-4-carboxamide in the cytosol. Phosphoribosyl-AMP + H2O <=> 5-(5-Phospho-D-ribosylaminoformimino)-1-(5-phosphoribosyl)-imidazole-4-carboxamide, encoded by CNAG_06830.
- 5-(5-Phospho-D-ribosylaminoformimino)-1-(5-phosphoribosyl)-imidazole-4-carboxamide <=> N-(5'-Phospho-D-1'-ribulosylformimino)-5-amino-1-(5''-phospho-D-ribosyl)-4-imidazolecarboxamide in the cytosol. 5-(5-Phospho-D-ribosylaminoformimino)-1-(5-phosphoribosyl)-imidazole-4-carboxamide <=> N-(5'-Phospho-D-1'-ribulosylformimino)-5-amino-1-(5''-phospho-D-ribosyl)-4-imidazolecarboxamide, encoded by CNAG_03646.
- D-Ribose 5-phosphate <=> D-Ribulose 5-phosphate in the cytosol. D-Ribose 5-phosphate <=> D-Ribulose 5-phosphate, encoded by CNAG_01395.
- D-Ribulose 5-phosphate <=> D-Xylulose 5-phosphate in the cytosol. D-Ribulose 5-phosphate <=> D-Xylulose 5-phosphate, encoded by CNAG_00684.
- D-Glyceraldehyde 3-phosphate + beta-D-Fructose 6-phosphate <=> D-Xylulose 5-phosphate + D-Erythrose 4-phosphate in the cytosol. beta-D-Fructose 6-phosphate + D-Glyceraldehyde 3-phosphate <=> D-Erythrose 4-phosphate + D-Xylulose 5-phosphate, encoded by CNAG_02552 or CNAG_06172 or CNAG_07445 or CNAG_02552 or CNAG_02552.
- D-Glyceraldehyde 3-phosphate + Sedoheptulose 7-phosphate <=> D-Erythrose 4-phosphate + beta-D-Fructose 6-phosphate in the cytosol. Sedoheptulose 7-phosphate + D-Glyceraldehyde 3-phosphate <=> D-Erythrose 4-phosphate + beta-D-Fructose 6-phosphate, encoded by CNAG_04025 or CNAG_01984.
- H2O + Phosphoenolpyruvate + D-Erythrose 4-phosphate => Orthophosphate + 2-Dehydro-3-deoxy-D-arabino-heptonate 7-phosphate in the cytosol. H2O + D-Erythrose 4-phosphate + Phosphoenolpyruvate => Orthophosphate + 2-Dehydro-3-deoxy-D-arabino-heptonate 7-phosphate, encoded by CNAG_04951 or CNAG_02796 or CNAG_01400.
- 2-Dehydro-3-deoxy-D-arabino-heptonate 7-phosphate => Orthophosphate + 3-Dehydroquinate in the cytosol. 2-Dehydro-3-deoxy-D-arabino-heptonate 7-phosphate => 3-Dehydroquinate + Orthophosphate, encoded by CNAG_03701.
- 3-Dehydroquinate => H2O + 3-Dehydroshikimate in the cytosol. 3-Dehydroquinate => 3-Dehydroshikimate + H2O, encoded by CNAG_03701.
- NADP+ + Shikimate <=> NADPH + H+ + 3-Dehydroshikimate in the cytosol. Shikimate + NADP+ <=> 3-Dehydroshikimate + NADPH + H+, encoded by CNAG_03701.
- ATP + beta-D-Fructose 6-phosphate <=> ADP + beta-D-Fructose 1,6-bisphosphate in the cytosol. ATP + beta-D-Fructose 6-phosphate <=> ADP + beta-D-Fructose 1,6-bisphosphate, encoded by CNAG_04676 or CNAG_06994.
- beta-D-Fructose 1,6-bisphosphate <=> Glycerone phosphate + D-Glyceraldehyde 3-phosphate in the cytosol. beta-D-Fructose 1,6-bisphosphate <=> Glycerone phosphate + D-Glyceraldehyde 3-phosphate, encoded by CNAG_01675 or CNAG_06770 or CNAG_01675.
- D-Glyceraldehyde 3-phosphate <=> Glycerone phosphate in the cytosol. D-Glyceraldehyde 3-phosphate <=> Glycerone phosphate, encoded by CNAG_02035.
- NAD+ + Orthophosphate + D-Glyceraldehyde 3-phosphate <=> NADH + H+ + 3-Phospho-D-glyceroyl phosphate in the cytosol. D-Glyceraldehyde 3-phosphate + Orthophosphate + NAD+ <=> 3-Phospho-D-glyceroyl phosphate + NADH + H+, encoded by CNAG_06699 or CNAG_04523.
- ATP + 3-Phospho-D-glycerate <=> ADP + 3-Phospho-D-glyceroyl phosphate in the cytosol. ATP + 3-Phospho-D-glycerate <=> ADP + 3-Phospho-D-glyceroyl phosphate, encoded by CNAG_03358.
- H2O + Acetyl-CoA + 2-Oxoglutarate <=> CoA + (R)-2-Hydroxybutane-1,2,4-tricarboxylate in the cytosol. H2O + Acetyl-CoA + 2-Oxoglutarate <=> (R)-2-Hydroxybutane-1,2,4-tricarboxylate + CoA, encoded by CNAG_00992.
- (R)-2-Hydroxybutane-1,2,4-tricarboxylate <=> H2O + (Z)-But-1-ene-1,2,4-tricarboxylate in the cytosol. (R)-2-Hydroxybutane-1,2,4-tricarboxylate <=> H2O + (Z)-But-1-ene-1,2,4-tricarboxylate, encoded by CNAG_07908.
- Homoisocitrate <=> H2O + (Z)-But-1-ene-1,2,4-tricarboxylate in the cytosol. Homoisocitrate <=> (Z)-But-1-ene-1,2,4-tricarboxylate + H2O, no gene assigned.
- NAD+ + Homoisocitrate <=> NADH + CO2 + H+ + 2-Oxoadipate in the cytosol. Homoisocitrate + NAD+ <=> 2-Oxoadipate + CO2 + NADH + H+, no gene assigned.
- Prephenate => H2O + CO2 + Phenylpyruvate in the cytosol. Prephenate => Phenylpyruvate + H2O + CO2, no gene assigned.
- NADP+ + Prephenate => NADPH + CO2 + H+ + 3-(4-Hydroxyphenyl)pyruvate in the cytosol. Prephenate + NADP+ => 3-(4-Hydroxyphenyl)pyruvate + CO2 + NADPH + H+, encoded by CNAG_01997.
- H2O + Acetyl-CoA + Oxaloacetate => CoA + Citrate in the cytosol. Acetyl-CoA + H2O + Oxaloacetate => Citrate + CoA, no gene assigned.
- Phosphoenolpyruvate + Shikimate 3-phosphate <=> Orthophosphate + 5-O-(1-Carboxyvinyl)-3-phosphoshikimate in the cytosol. Phosphoenolpyruvate + Shikimate 3-phosphate <=> Orthophosphate + 5-O-(1-Carboxyvinyl)-3-phosphoshikimate, encoded by CNAG_03701.
- 5-O-(1-Carboxyvinyl)-3-phosphoshikimate => Orthophosphate + Chorismate in the cytosol. 5-O-(1-Carboxyvinyl)-3-phosphoshikimate => Chorismate + Orthophosphate, encoded by CNAG_05623.
- Chorismate => Prephenate in the cytosol. Chorismate => Prephenate, encoded by CNAG_06072.
- Ammonia + Chorismate => H2O + Pyruvate + Anthranilate in the cytosol. Chorismate + Ammonia => Anthranilate + Pyruvate + H2O, encoded by CNAG_04501 or CNAG_06679.
- Hydrogen sulfide + O-Acetyl-L-serine => Acetate + L-Cysteine in the cytosol. O-Acetyl-L-serine + Hydrogen sulfide => L-Cysteine + Acetate, no gene assigned.
- L-Cysteine + O-Succinyl-L-homoserine => Succinate + L-Cystathionine in the cytosol. O-Succinyl-L-homoserine + L-Cysteine => L-Cystathionine + Succinate, encoded by CNAG_01609.
- H2O + L-Cystathionine => Ammonia + Pyruvate + L-Homocysteine in the cytosol. L-Cystathionine + H2O => L-Homocysteine + Ammonia + Pyruvate, encoded by CNAG_02686.
- L-Homocysteine + 5-Methyltetrahydrofolate => L-Methionine + Tetrahydrofolate in the cytosol. 5-Methyltetrahydrofolate + L-Homocysteine => Tetrahydrofolate + L-Methionine, no gene assigned.
- H2O + ATP + L-Methionine => Orthophosphate + Diphosphate + S-Adenosyl-L-methionine in the cytosol. ATP + H2O + L-Methionine => Orthophosphate + Diphosphate + S-Adenosyl-L-methionine, encoded by CNAG_00418.
- L-Homocysteine + 5-Methyltetrahydropteroyltri-L-glutamate <=> L-Methionine + Tetrahydropteroyltri-L-glutamate in the cytosol. 5-Methyltetrahydropteroyltri-L-glutamate + L-Homocysteine <=> Tetrahydropteroyltri-L-glutamate + L-Methionine, encoded by CNAG_01890.
- H2O + Glycine + 5,10-Methylenetetrahydrofolate <=> L-Serine + Tetrahydrofolate in the cytosol. H2O + Glycine + 5,10-Methylenetetrahydrofolate <=> L-Serine + Tetrahydrofolate, encoded by CNAG_04601.
- L-Serine => Ammonia + Pyruvate in the cytosol. L-Serine => Pyruvate + Ammonia, encoded by CNAG_07529.
- L-Serine + L-Homocysteine <=> H2O + L-Cystathionine in the cytosol. L-Serine + L-Homocysteine <=> L-Cystathionine + H2O, encoded by CNAG_00637.
- H2O + L-Cystathionine => Ammonia + L-Cysteine + 2-Oxobutanoate in the cytosol. L-Cystathionine + H2O => L-Cysteine + Ammonia + 2-Oxobutanoate, encoded by CNAG_06448.
- NADH + CO2 + H+ + 2-Oxobutanoate <=> NAD+ + D-erythro-3-Methylmalate in the cytosol. 2-Oxobutanoate + CO2 + NADH + H+ <=> D-erythro-3-Methylmalate + NAD+, encoded by CNAG_04468 or CNAG_04535 or CNAG_00450 or CNAG_04468.
- L-Threonine <=> Glycine + Acetaldehyde in the unknownCompartment3. L-Threonine <=> Glycine + Acetaldehyde, encoded by CNAG_02851.
- Hydrogen sulfide + O-Phospho-L-serine => Orthophosphate + L-Cysteine in the cytosol. O-Phospho-L-serine + Hydrogen sulfide => L-Cysteine + Orthophosphate, no gene assigned.
- L-Ornithine + Carbamoyl phosphate => Orthophosphate + L-Citrulline in the cytosol. L-Ornithine + Carbamoyl phosphate => L-Citrulline + Orthophosphate, encoded by CNAG_02812.
- NAD+ + Isocitrate => NADH + CO2 + 2-Oxoglutarate + H+ in the cytosol. Isocitrate + NAD+ => 2-Oxoglutarate + CO2 + NADH + H+, no gene assigned.
- NADP+ + (R)-2,3-Dihydroxy-3-methylpentanoate <=> NADPH + H+ + (R)-3-Hydroxy-3-methyl-2-oxopentanoate in the unknownCompartment3. (R)-2,3-Dihydroxy-3-methylpentanoate + NADP+ <=> (R)-3-Hydroxy-3-methyl-2-oxopentanoate + NADPH + H+, encoded by CNAG_05725.
- (S)-2-Aceto-2-hydroxybutanoate <=> (R)-3-Hydroxy-3-methyl-2-oxopentanoate in the unknownCompartment3. (S)-2-Aceto-2-hydroxybutanoate <=> (R)-3-Hydroxy-3-methyl-2-oxopentanoate, encoded by CNAG_05725.
- L-Arogenate => H2O + CO2 + L-Phenylalanine in the cytosol. L-Arogenate => L-Phenylalanine + H2O + CO2, no gene assigned.
- NAD+ + Isocitrate => NADH + CO2 + 2-Oxoglutarate + H+ in the unknownCompartment3. Isocitrate + NAD+ => 2-Oxoglutarate + CO2 + NADH + H+, encoded by CNAG_07363 or CNAG_07851.
- 2-Oxoglutarate + N-Acetylornithine <=> L-Glutamate + N-Acetyl-L-glutamate 5-semialdehyde in the unknownCompartment3. N-Acetylornithine + 2-Oxoglutarate <=> N-Acetyl-L-glutamate 5-semialdehyde + L-Glutamate, encoded by CNAG_04469 or CNAG_02852 or CNAG_07802 or CNAG_00622.
- 2-Oxoglutarate + L-Isoleucine <=> L-Glutamate + (S)-3-Methyl-2-oxopentanoic acid in the unknownCompartment3. L-Isoleucine + 2-Oxoglutarate <=> (S)-3-Methyl-2-oxopentanoic acid + L-Glutamate, encoded by CNAG_06373 or CNAG_05664 or CNAG_06370.
- L-Glutamate + N-Acetylornithine <=> L-Ornithine + N-Acetyl-L-glutamate in the unknownCompartment3. L-Glutamate + N-Acetylornithine <=> N-Acetyl-L-glutamate + L-Ornithine, encoded by CNAG_01238.
- Acetyl-CoA + L-Glutamate <=> CoA + N-Acetyl-L-glutamate in the unknownCompartment3. Acetyl-CoA + L-Glutamate <=> CoA + N-Acetyl-L-glutamate, encoded by CNAG_02826.
- ATP + N-Acetyl-L-glutamate <=> ADP + N-Acetyl-L-glutamate 5-phosphate in the unknownCompartment3. N-Acetyl-L-glutamate + ATP <=> ADP + N-Acetyl-L-glutamate 5-phosphate, encoded by CNAG_05753.
- NADPH + H+ + N-Acetyl-L-glutamate 5-phosphate => NADP+ + Orthophosphate + N-Acetyl-L-glutamate 5-semialdehyde in the unknownCompartment3. NADPH + H+ + N-Acetyl-L-glutamate 5-phosphate => N-Acetyl-L-glutamate 5-semialdehyde + Orthophosphate + NADP+, encoded by CNAG_05753.
- 2-Oxoglutarate + L-Valine <=> L-Glutamate + 3-Methyl-2-oxobutanoic acid in the unknownCompartment3. L-Valine + 2-Oxoglutarate <=> 3-Methyl-2-oxobutanoic acid + L-Glutamate, encoded by CNAG_05664 or CNAG_06373 or CNAG_06370.
- 2-Oxoglutarate + L-Aspartate <=> L-Glutamate + Oxaloacetate in the unknownCompartment3. L-Aspartate + 2-Oxoglutarate <=> Oxaloacetate + L-Glutamate, encoded by CNAG_06088 or CNAG_06088 or CNAG_07986 or CNAG_06026 or CNAG_07985.
- H2O + Acetyl-CoA + Oxaloacetate => CoA + Citrate in the unknownCompartment3. Acetyl-CoA + H2O + Oxaloacetate => Citrate + CoA, encoded by CNAG_00061.
- (R)-2,3-Dihydroxy-3-methylbutanoate <=> H2O + 3-Methyl-2-oxobutanoic acid in the unknownCompartment3. (R)-2,3-Dihydroxy-3-methylbutanoate <=> 3-Methyl-2-oxobutanoic acid + H2O, encoded by CNAG_06540 or CNAG_05497 or CNAG_06540.
- NADP+ + Isocitrate <=> NADPH + CO2 + 2-Oxoglutarate + H+ in the unknownCompartment3. Isocitrate + NADP+ <=> 2-Oxoglutarate + CO2 + NADPH + H+, encoded by CNAG_03920.
- 2 Pyruvate => CO2 + (S)-2-Acetolactate in the unknownCompartment3. 2 Pyruvate => CO2 + (S)-2-Acetolactate, encoded by CNAG_00268.
- (S)-2-Acetolactate <=> 3-Hydroxy-3-methyl-2-oxobutanoic acid in the unknownCompartment3. (S)-2-Acetolactate <=> 3-Hydroxy-3-methyl-2-oxobutanoic acid, encoded by CNAG_05725.
- NADP+ + (R)-2,3-Dihydroxy-3-methylbutanoate <=> NADPH + H+ + 3-Hydroxy-3-methyl-2-oxobutanoic acid in the unknownCompartment3. (R)-2,3-Dihydroxy-3-methylbutanoate + NADP+ <=> 3-Hydroxy-3-methyl-2-oxobutanoic acid + NADPH + H+, encoded by CNAG_05725.
- H2O + L-Histidinol phosphate => Orthophosphate + L-Histidinol in the cytosol. L-Histidinol phosphate + H2O => L-Histidinol + Orthophosphate, encoded by CNAG_02861.
- H2O + 2 NAD+ + L-Histidinol <=> 2 NADH + 2 H+ + L-Histidine in the cytosol. L-Histidinol + 2 NAD+ + H2O <=> L-Histidine + 2 NADH + 2 H+, encoded by CNAG_06830.
- ATP + Shikimate <=> ADP + Shikimate 3-phosphate in the cytosol. ATP + Shikimate <=> ADP + Shikimate 3-phosphate, encoded by CNAG_03701.
- (R)-2,3-Dihydroxy-3-methylpentanoate => H2O + (S)-3-Methyl-2-oxopentanoic acid in the unknownCompartment3. (R)-2,3-Dihydroxy-3-methylpentanoate => (S)-3-Methyl-2-oxopentanoic acid + H2O, encoded by CNAG_06540 or CNAG_06540 or CNAG_05497.
- H2O + L-Arginine => L-Ornithine + Urea in the unknownCompartment3. L-Arginine + H2O => L-Ornithine + Urea, encoded by CNAG_03542.
- 2-Oxoglutarate + L-Aspartate <=> L-Glutamate + Oxaloacetate in the unknownCompartment4. L-Aspartate + 2-Oxoglutarate <=> Oxaloacetate + L-Glutamate, encoded by CNAG_07985 or CNAG_06026 or CNAG_06088 or CNAG_07986 or CNAG_06088.
- 2-Phospho-D-glycerate <=> 3-Phospho-D-glycerate in the cytosol. 2-Phospho-D-glycerate <=> 3-Phospho-D-glycerate, encoded by CNAG_06900.
- Succinyl-CoA + L-Homoserine => CoA + O-Succinyl-L-homoserine in the cytosol. Succinyl-CoA + L-Homoserine => CoA + O-Succinyl-L-homoserine, encoded by CNAG_05122.
- ATP + L-Homoserine <=> ADP + O-Phospho-L-homoserine in the cytosol. ATP + L-Homoserine <=> ADP + O-Phospho-L-homoserine, encoded by CNAG_04156.
- H2O + O-Phospho-L-homoserine => Orthophosphate + L-Threonine in the cytosol. O-Phospho-L-homoserine + H2O => L-Threonine + Orthophosphate, encoded by CNAG_03612.
- L-Threonine => Ammonia + 2-Oxobutanoate in the cytosol. L-Threonine => 2-Oxobutanoate + Ammonia, encoded by CNAG_07529.
- L-Threonine <=> Glycine + Acetaldehyde in the cytosol. L-Threonine <=> Glycine + Acetaldehyde, no gene assigned.
- NADP+ + Diphosphate + AMP + L-2-Aminoadipate 6-semialdehyde <=> ATP + NADPH + H+ + L-2-Aminoadipate in the cytosol. L-2-Aminoadipate 6-semialdehyde + NADP+ + AMP + Diphosphate <=> L-2-Aminoadipate + NADPH + H+ + ATP, encoded by CNAG_03588.
- NAD+ + Homoisocitrate <=> NADH + CO2 + H+ + 2-Oxoadipate in the unknownCompartment3. Homoisocitrate + NAD+ <=> 2-Oxoadipate + CO2 + NADH + H+, encoded by CNAG_01264.
- Thiamin diphosphate + 2-Oxoadipate => CO2 + 4-Carboxy-1-hydroxybutyryl-ThPP in the unknownCompartment3. 2-Oxoadipate + Thiamin diphosphate => CO2 + 4-Carboxy-1-hydroxybutyryl-ThPP, no gene assigned.
- Enzyme N6-(lipoyl)lysine + 4-Carboxy-1-hydroxybutyryl-ThPP => Thiamin diphosphate + [Dihydrolipoyllysine-residue succinyltransferase] S-glutaryldihydrolipoyllysine in the unknownCompartment3. Enzyme N6-(lipoyl)lysine + 4-Carboxy-1-hydroxybutyryl-ThPP => Thiamin diphosphate + [Dihydrolipoyllysine-residue succinyltransferase] S-glutaryldihydrolipoyllysine, no gene assigned.
- CoA + [Dihydrolipoyllysine-residue succinyltransferase] S-glutaryldihydrolipoyllysine <=> Glutaryl-CoA + Enzyme N6-(dihydrolipoyl)lysine in the unknownCompartment3. CoA + [Dihydrolipoyllysine-residue succinyltransferase] S-glutaryldihydrolipoyllysine <=> Enzyme N6-(dihydrolipoyl)lysine + Glutaryl-CoA, no gene assigned.
- Pyruvate + 2-Oxobutanoate <=> CO2 + (S)-2-Aceto-2-hydroxybutanoate in the unknownCompartment3. Pyruvate + 2-Oxobutanoate <=> (S)-2-Aceto-2-hydroxybutanoate + CO2, encoded by CNAG_00268.

Genes: CNAG_06830, CNAG_03072, CNAG_06868, CNAG_00418, CNAG_05899, CNAG_02852, CNAG_04469, CNAG_07802, CNAG_00622, CNAG_00930, CNAG_00256, CNAG_07445, CNAG_02552, CNAG_06172, CNAG_05497, CNAG_06540, CNAG_07908, CNAG_04990, CNAG_06072, CNAG_02686, CNAG_02851, CNAG_04776, CNAG_05820, CNAG_03828, CNAG_03808, CNAG_06555, CNAG_01820, CNAG_05676, CNAG_03812, CNAG_04025, CNAG_01984, CNAG_02812, CNAG_01021, CNAG_03701, CNAG_04501, CNAG_05386, CNAG_03646, CNAG_03612, CNAG_06849, CNAG_05725, CNAG_05907, CNAG_07529, CNAG_04468, CNAG_04535, CNAG_00450, CNAG_06370, CNAG_06373, CNAG_05664, CNAG_00811, CNAG_03436, CNAG_01675, CNAG_06770, CNAG_00637, CNAG_04347, CNAG_05425, CNAG_00743, CNAG_05509, CNAG_02825, CNAG_03335, CNAG_05365, CNAG_07363, CNAG_07851, CNAG_06679, CNAG_06448, CNAG_03358, CNAG_06699, CNAG_04523, CNAG_01238, CNAG_00268, CNAG_01609, CNAG_02861, CNAG_01395, CNAG_03542, CNAG_07985, CNAG_06026, CNAG_06088, CNAG_07986, CNAG_06900, CNAG_01890, CNAG_05496, CNAG_00684, CNAG_02035, CNAG_00247, CNAG_05753, CNAG_05623, CNAG_00457, CNAG_02826, CNAG_00237, CNAG_00774, CNAG_05122, CNAG_03920, CNAG_04601, CNAG_00649, CNAG_04156, CNAG_05398, CNAG_03588, CNAG_01264, CNAG_04676, CNAG_06994, CNAG_04951, CNAG_02796, CNAG_01400, CNAG_00061, CNAG_00992, CNAG_01997